One subsystem of 2_Group2_ENRICHMENT (AuReMe/MeneVal), a genome-scale metabolic model of an organism or community that the file does not name: 3 reactions and 1 gene.
The model file names no subsystems; reactions are grouped by the subsystem or pathway that their identifiers have in BiGG, VMH, KEGG or MetaCyc, so a group may be only a fragment of its pathway.

1. RXN-20755
   a 5-[(methylamino)methyl]-2-thiouridine34 in tRNA + geranyl diphosphate => diphosphate + a 5-methylaminomethyl-2-(S-geranyl)thiouridine34 in tRNA  (cytosol)
   Genes: c0618

2. RXN-20756
   a 5-methylaminomethyl-2-(S-geranyl)thiouridine34 in tRNA + selenophosphate => a 5-methylaminomethyl-2-(Se-phospho)selenouridine34 in tRNA + (2E)-3,7-dimethylocta-2,6-diene-1-thiol  (cytosol)
   Genes: c0618

3. RXN-20757
   a 5-methylaminomethyl-2-(Se-phospho)selenouridine34 in tRNA + H2O => phosphate + a 5-methylaminomethyl-2-selenouridine34 in tRNA  (cytosol)
   Genes: c0618

Subsystem: tRNA-uridine 2-thiolation and selenation (bacteria)